One subsystem of Seed292415_3_SEED_model (MedicineAndTheMicrobiome/AnalysisTools), a genome-scale metabolic model of Thiobacillus denitrificans ATCC 25259: 12 reactions and 9 genes.
The model file names no subsystems; reactions are grouped by the subsystem or pathway that their identifiers have in BiGG, VMH, KEGG or MetaCyc, so a group may be only a fragment of its pathway.

1. CTP: 2-C-Methyl-D-erythritol 4-phosphate cytidylyltransferase, EC 2.7.7.60
   2-C-methyl-D-erythritol4-phosphate + CTP ⇌ 4--cytidine5-diphospho-2-C-methyl-D-erythritol + PPi  (cytosol)
   Genes: 0000000.0.peg.733

2. ATP: 4-(Cytidine 5'-diphospho)-2-C-methyl-D-erythritol, EC 2.7.1.148
   4--cytidine5-diphospho-2-C-methyl-D-erythritol + ATP ⇌ 2-phospho-4--cytidine5-diphospho-2-C-methyl-D-erythritol + ADP  (cytosol)
   Genes: 0000000.0.peg.780

3. 2-Phospho-4-(cytidine 5'-diphospho)-2-C-methyl-D-erythritol, EC 4.6.1.12
   2-phospho-4--cytidine5-diphospho-2-C-methyl-D-erythritol ⇌ 2-C-methyl-D-erythritol2-4-cyclodiphosphate + CMP  (cytosol)
   Genes: 0000000.0.peg.734

4. 1-Deoxy-D-xylulose-5-phosphate isomeroreductase, EC 1.1.1.267
   NADP + 2-C-methyl-D-erythritol4-phosphate ⇌ H+ + 1-deoxy-D-xylulose5-phosphate + NADPH  (cytosol)
   Genes: 0000000.0.peg.55

5. dimethyallyl diphosphate:NADP+ oxidoreductase, EC 1.17.1.2
   H+ + 1-Hydroxy-2-methyl-2-butenyl 4-diphosphate + NADPH → NADP + H2O + DMAPP  (cytosol)
   Genes: 0000000.0.peg.1957

6. Dimethylallyl-diphosphate:isopentenyl-diphosphate, EC 2.5.1.1
   Isopentenyldiphosphate + DMAPP → PPi + Geranyldiphosphate  (cytosol)
   Genes: 0000000.0.peg.291 or 0000000.0.peg.349

7. Geranyl-diphosphate:isopentenyl-diphosphate geranyltrans-transferase, EC 2.5.1.1
   Isopentenyldiphosphate + Geranyldiphosphate → PPi + Farnesyldiphosphate  (cytosol)
   Genes: 0000000.0.peg.291 or 0000000.0.peg.349

8. trans,trans-Farnesyl-diphosphate:isopentenyl-diphosphate, EC 2.5.1.29
   Isopentenyldiphosphate + Farnesyldiphosphate → Geranylgeranyl diphosphate + PPi  (cytosol)
   Genes: 0000000.0.peg.211 or 0000000.0.peg.291 or 0000000.0.peg.349

9. isopentenyl-diphosphate:NAD(P)+ oxidoreductase, EC 1.17.1.2
   H+ + 1-Hydroxy-2-methyl-2-butenyl 4-diphosphate + NADPH → Isopentenyldiphosphate + NADP + H2O  (cytosol)
   Genes: 0000000.0.peg.1957

10. di-trans,poly-cis-Decaprenyl-diphosphate:isopentenyl-diphosphate, EC 2.5.1.31
   7 Isopentenyldiphosphate + trans,trans,cis-Geranylgeranyl diphosphate → Bactoprenyl diphosphate + 7 PPi  (cytosol)
   Genes: 0000000.0.peg.53

11. 1-hydroxy-2-methyl-2-(E)-butenyl 4-diphosphate reductase (dmpp), EC 1.17.1.2
   H+ + NADH + 1-Hydroxy-2-methyl-2-butenyl 4-diphosphate → H2O + NAD + DMAPP  (cytosol)
   Genes: 0000000.0.peg.1957

12. 1-hydroxy-2-methyl-2-(E)-butenyl 4-diphosphate reductase (ipdp), EC 1.17.1.2
   H+ + NADH + 1-Hydroxy-2-methyl-2-butenyl 4-diphosphate → Isopentenyldiphosphate + H2O + NAD  (cytosol)
   Genes: 0000000.0.peg.1957

Genes: 0000000.0.peg.733, 0000000.0.peg.55, 0000000.0.peg.211, 0000000.0.peg.291, 0000000.0.peg.349, 0000000.0.peg.1957, 0000000.0.peg.53, 0000000.0.peg.780, 0000000.0.peg.734

Subsystem: Terpenoid backbone biosynthesis